One subsystem of Model Exported from COBRA Toolbox (hongzhonglu/yeast_GEM_multi_omics_analysis), a genome-scale metabolic model of Saccharomyces cerevisiae S288C: 5 reactions and 3 genes.

- 3-hexaprenyl-4-hydroxybenzoic acid + 0.5 oxygen -> 3-hexaprenyl-4,5-dihydroxybenzoic acid in the cytoplasm. 3-hexaprenyl-4,5-dihydroxybenzoate hydroxylase, encoded by YAH1 or ARH1.
- 4-hydroxybenzoyl-CoA + H2O -> 4-hydroxybenzoate + CoA + H+ in the cytoplasm. 4-hydroxybenzoate formation, no gene assigned.
- geranylgeranyl diphosphate + isopentenyl diphosphate -> diphosphate + pentaprenyl diphosphate in the cytoplasm. geranylgeranyltranstransferase, no gene assigned.
- chorismate -> 4-hydroxybenzoate + pyruvate in the cytoplasm. chorismate pyruvate lyase, no gene assigned.
- H+ + NADPH + 2 quinone <-> NADP(+) + 2 1,4-benzosemiquinone in the cytoplasm. NADPH2:quinone oxidoreductase, encoded by ZTA1. added after new annotation (PR #142)

Genes: YAH1, ARH1, ZTA1

Subsystem: Ubiquinone and other terpenoid-quinone biosynthesis